One subsystem of Recon3D_consistent (saracardoso/Metabolic_Models), a genome-scale metabolic model of Homo sapiens: 45 reactions and 41 genes.
The model file names no subsystems; reactions are grouped by the subsystem or pathway that their identifiers have in BiGG, VMH, KEGG or MetaCyc, so a group may be only a fragment of its pathway.

1. UDP-xylose:protein xylosyltransferase, endoplasmic reticulum
   Protein-linked serine residue (glycosaminoglycan attachment site) + UDP-D-xylose => H+ + UDP + Xyl-L-Ser (protein)  (endoplasmic reticulum)
   Genes: XYLT1 or XYLT2

2. UDP-D-galactose:D-xylose galactosyltransferase, Golgi apparatus
   UDPgalactose + Xyl-L-Ser (protein) => H+ + Gal-Xyl-L-Ser (protein) + UDP  (golgi apparatus)
   Genes: B4GALT7

3. UDP-D-galactose:galactosylxylose galactosyltransferase, Golgi apparatus, EC 2.4.1.134
   Gal-Xyl-L-Ser (protein) + UDPgalactose => H+ + (Gal)2-Xyl-L-Ser (protein) + UDP  (golgi apparatus)
   Genes: B3GALT6

4. UDP-D-glucuronate:galactosylgalactosylxylose glucuronosyltransferase, Golgi apparatus
   (Gal)2-Xyl-L-Ser (protein) + UDP-D-glucuronate => Chondroitin sulfate/heparan sulfate linkage region (GlcA-(Gal)2-Xyl-L-Ser (protein)) + H+ + UDP  (golgi apparatus)
   Genes: B3GAT1 or B3GAT2 or B3GAT1 or B3GAT3

5. UDPGal-chondroitin acetylgalactosaminyltransferase I, Golgi
   Chondroitin sulfate/heparan sulfate linkage region (GlcA-(Gal)2-Xyl-L-Ser (protein)) + UDP-N-acetyl-D-galactosamine => Chondroitin sulfate precursor (GalNAc-GlcA-(Gal)2-Xyl-L-Ser (protein)) + H+ + UDP  (golgi apparatus)
   Genes: CSGALNACT1 or CSGALNACT2

6. Chondroitin 4-sulfotransferase, Golgi apparatus
   Chondroitin sulfate precursor (GalNAc-GlcA-(Gal)2-Xyl-L-Ser (protein)) + 2 3'-Phosphoadenylyl sulfate => Chondroitin sulfate A (GalNAc4S-GlcA), B (IdoA2S-GalNAc4S), and E (GalNAc4,6diS-GlcA), precursor 1 + 2 H+ + 2 Adenosine 3',5'-bisphosphate  (golgi apparatus)
   Genes: CHST14 or CHST11 or CHST13 or CHST12

7. Chondroitin glucuronyltransferase II, Golgi apparatus
   Chondroitin sulfate A (GalNAc4S-GlcA), B (IdoA2S-GalNAc4S), and E (GalNAc4,6diS-GlcA), precursor 1 + UDP-D-glucuronate => Chondroitin sulfate A (GalNAc4S-GlcA) and B (IdoA2S-GalNAc4S), precursor 2 + H+ + UDP  (golgi apparatus)
   Genes: CHPF2 or (CHPF and CHSY1) or CHSY3

8. Uridine diphosphoacetylgalactosamine-chondroitin acetylgalactosaminyltransferase II, Golgi
   Chondroitin sulfate A (GalNAc4S-GlcA) and B (IdoA2S-GalNAc4S), precursor 2 + UDP-N-acetyl-D-glucosamine => Chondroitin sulfate A (GalNAc4S-GlcA) and B (IdoA2S-GalNAc4S), precursor 3 + H+ + UDP  (golgi apparatus)
   Genes: (CHPF and CHSY1) or CHSY3 or CSGALNACT2 or CSGALNACT1

9. Chondroitin 4-sulfotransferase, Golgi apparatus
   Chondroitin sulfate A (GalNAc4S-GlcA) and B (IdoA2S-GalNAc4S), precursor 3 + 3'-Phosphoadenylyl sulfate => Chondroitin sulfate A (GalNAc4S-GlcA) proteoglycan + H+ + Adenosine 3',5'-bisphosphate  (golgi apparatus)
   Genes: CHST14 or CHST11 or CHST13 or CHST12

10. Chondroitin-glucuronate 5-epimerase
   Chondroitin sulfate A (GalNAc4S-GlcA) and B (IdoA2S-GalNAc4S), precursor 3 => Chondroitin sulfate B (IdoA2S-GalNAc4S), precursor 4  (golgi apparatus)

11. Chondroitin 4-sulfotransferase, Golgi apparatus
   Chondroitin sulfate B (IdoA2S-GalNAc4S), precursor 4 + 3'-Phosphoadenylyl sulfate => Chondroitin sulfate B (IdoA2S-GalNAc4s), precursor 5 + H+ + Adenosine 3',5'-bisphosphate  (golgi apparatus)
   Genes: CHST13 or CHST14 or CHST11 or CHST12

12. Uronyl 2-sulfotransferase, Golgi
   Chondroitin sulfate B (IdoA2S-GalNAc4s), precursor 5 + 3'-Phosphoadenylyl sulfate => Chondroitin sulfate B / dermatan sulfate (IdoA2S-GalNAc4S) proteoglycan + H+ + Adenosine 3',5'-bisphosphate  (golgi apparatus)
   Genes: UST

13. Chondroitin 6-sulfotransferase, Golgi apparatus
   Chondroitin sulfate A (GalNAc4S-GlcA), B (IdoA2S-GalNAc4S), and E (GalNAc4,6diS-GlcA), precursor 1 + 2 3'-Phosphoadenylyl sulfate => Chondroitin sulfate E (GalNAc4,6diS-GlcA), precursor 2 + 2 H+ + 2 Adenosine 3',5'-bisphosphate  (golgi apparatus)
   Genes: CHST7

14. Chondroitin glucuronyltransferase II, Golgi apparatus
   Chondroitin sulfate E (GalNAc4,6diS-GlcA), precursor 2 + UDP-D-glucuronate => Chondroitin sulfate E (GalNAc4,6diS-GlcA), precursor 3 + H+ + UDP  (golgi apparatus)
   Genes: CHPF2 or (CHPF and CHSY1) or CHSY3

15. Uridine diphosphoacetylgalactosamine-chondroitin acetylgalactosaminyltransferase II, Golgi
   Chondroitin sulfate E (GalNAc4,6diS-GlcA), precursor 3 + UDP-N-acetyl-D-glucosamine => Chondroitin sulfate E (GalNAc4,6diS-GlcA), precursor 4 + H+ + UDP  (golgi apparatus)
   Genes: (CHPF and CHSY1) or CHSY3 or CSGALNACT2 or CSGALNACT1

16. Chondroitin 4-sulfotransferase, Golgi apparatus
   Chondroitin sulfate E (GalNAc4,6diS-GlcA), precursor 4 + 3'-Phosphoadenylyl sulfate => Chondroitin sulfate E (GalNAc4,6diS-GlcA), precursor 5a + H+ + Adenosine 3',5'-bisphosphate  (golgi apparatus)
   Genes: CHST14 or CHST11 or CHST13 or CHST12

17. Chondroitin 6-sulfotransferase, Golgi apparatus
   Chondroitin sulfate E (GalNAc4,6diS-GlcA), precursor 5a + 3'-Phosphoadenylyl sulfate => Chondroitin sulfate E (GalNAc4,6diS-GlcA) proteoglycan + H+ + Adenosine 3',5'-bisphosphate  (golgi apparatus)
   Genes: CHST7

18. Chondroitin 6-sulfotransferase, Golgi apparatus
   Chondroitin sulfate E (GalNAc4,6diS-GlcA), precursor 4 + 3'-Phosphoadenylyl sulfate => Chondroitin sulfate E (GalNAc4,6diS-GlcA), precursor 5b + H+ + Adenosine 3',5'-bisphosphate  (golgi apparatus)
   Genes: CHST3 or CHST7

19. Chondroitin 4-sulfotransferase, Golgi apparatus
   Chondroitin sulfate E (GalNAc4,6diS-GlcA), precursor 5b + 3'-Phosphoadenylyl sulfate => Chondroitin sulfate E (GalNAc4,6diS-GlcA) proteoglycan + H+ + Adenosine 3',5'-bisphosphate  (golgi apparatus)

20. Chondroitin 6-sulfotransferase, Golgi apparatus
   Chondroitin sulfate precursor (GalNAc-GlcA-(Gal)2-Xyl-L-Ser (protein)) + 2 3'-Phosphoadenylyl sulfate => Chondroitin sulfate C (GalNAc6S-GlcA) and D (GlcNAc6S-GlcA2S), precursor 1 + 2 H+ + 2 Adenosine 3',5'-bisphosphate  (golgi apparatus)
   Genes: CHST3 or CHST7

21. Chondroitin 2-sulfotransferase, Golgi
   Chondroitin sulfate C (GalNAc6S-GlcA) and D (GlcNAc6S-GlcA2S), precursor 1 + 3'-Phosphoadenylyl sulfate => Chondroitin sulfate D (GlcNAc6S-GlcA2S) precursor 2 + H+ + Adenosine 3',5'-bisphosphate  (golgi apparatus)
   Genes: UST

22. Chondroitin glucuronyltransferase II, Golgi apparatus
   Chondroitin sulfate D (GlcNAc6S-GlcA2S) precursor 2 + UDP-D-glucuronate => Chondroitin sulfate D (GlcNAc6S-GlcA2S), precursor 3 + H+ + UDP  (golgi apparatus)
   Genes: CHPF2 or (CHPF and CHSY1) or CHSY3

23. Uridine diphosphoacetylgalactosamine-chondroitin acetylgalactosaminyltransferase II, Golgi
   Chondroitin sulfate D (GlcNAc6S-GlcA2S), precursor 3 + UDP-N-acetyl-D-glucosamine => Chondroitin sulfate D (GlcNAc6S-GlcA2S), precursor 4 + H+ + UDP  (golgi apparatus)
   Genes: (CHPF and CHSY1) or CHSY3 or CSGALNACT2 or CSGALNACT1

24. Chondroitin 6-sulfotransferase, Golgi apparatus
   Chondroitin sulfate D (GlcNAc6S-GlcA2S), precursor 4 + 3'-Phosphoadenylyl sulfate => Chondroitin sulfate D (GlcNAc6S-GlcA2S), precursor 5 + H+ + Adenosine 3',5'-bisphosphate  (golgi apparatus)
   Genes: CHST3 or CHST7

25. Chondroitin 2-sulfotransferase, Golgi
   Chondroitin sulfate D (GlcNAc6S-GlcA2S), precursor 5 + 3'-Phosphoadenylyl sulfate => Chondroitin sulfate D (GlcNAc6S-GlcA2S) proteoglycan + H+ + Adenosine 3',5'-bisphosphate  (golgi apparatus)
   Genes: UST

26. Chondroitin 4-sulfotransferase, Golgi apparatus
   Chondroitin sulfate C (GalNAc6S-GlcA) and D (GlcNAc6S-GlcA2S), precursor 1 + 2 3'-Phosphoadenylyl sulfate => Chondroitin sulfate E (GalNAc4,6diS-GlcA), precursor 2 + 2 H+ + 2 Adenosine 3',5'-bisphosphate  (golgi apparatus)

27. Chondroitin glucuronyltransferase II, Golgi apparatus
   Chondroitin sulfate C (GalNAc6S-GlcA) and D (GlcNAc6S-GlcA2S), precursor 1 + UDP-D-glucuronate => Chondroitin sulfate C (GalNAc6S-GlcA), precursor 2 + H+ + UDP  (golgi apparatus)
   Genes: CHPF2 or (CHPF and CHSY1) or CHSY3

28. Uridine diphosphoacetylgalactosamine-chondroitin acetylgalactosaminyltransferase II, Golgi
   Chondroitin sulfate C (GalNAc6S-GlcA), precursor 2 + UDP-N-acetyl-D-glucosamine => Chondroitin sulfate C (GalNAc6S-GlcA), precursor 3 + H+ + UDP  (golgi apparatus)
   Genes: (CHPF and CHSY1) or CHSY3 or CSGALNACT2 or CSGALNACT1

29. Chondroitin 6-sulfotransferase, Golgi apparatus
   Chondroitin sulfate C (GalNAc6S-GlcA), precursor 3 + 3'-Phosphoadenylyl sulfate => Chondroitin sulfate C (GalNAc6S-GlcA) proteoglycan + H+ + Adenosine 3',5'-bisphosphate  (golgi apparatus)
   Genes: CHST3 or CHST7

30. Alpha-N-acetylglucosaminyltransferase I, Golgi apparatus
   Chondroitin sulfate/heparan sulfate linkage region (GlcA-(Gal)2-Xyl-L-Ser (protein)) + UDP-N-acetyl-D-glucosamine => H+ + Heparan sulfate, precursor 1 + UDP  (golgi apparatus)
   Genes: EXTL3 or EXTL2

31. Heparan glucuronyltransferase II
   Heparan sulfate, precursor 1 + UDP-D-glucuronate => H+ + Heparan sulfate, precursor 2 + UDP  (golgi apparatus)
   Genes: (EXT1 and EXT2) or (EXT1 and EXT2)

32. Alpha-N-acetylglucosaminyltransferase II
   Heparan sulfate, precursor 2 + UDP-N-acetyl-D-glucosamine => H+ + Heparan sulfate, precursor 3 + UDP  (golgi apparatus)
   Genes: (EXT1 and EXT2) or EXTL3 or (EXT1 and EXT2) or EXTL1

33. Heparan glucuronyltransferase II
   Heparan sulfate, precursor 3 + UDP-D-glucuronate => H+ + Heparan sulfate, precursor 4 + UDP  (golgi apparatus)
   Genes: (EXT1 and EXT2) or (EXT1 and EXT2)

34. Alpha-N-acetylglucosaminyltransferase II
   Heparan sulfate, precursor 4 + UDP-N-acetyl-D-glucosamine => H+ + Heparan sulfate, precursor 5 + UDP  (golgi apparatus)
   Genes: (EXT1 and EXT2) or EXTL3 or (EXT1 and EXT2) or EXTL1

35. Heparan glucuronyltransferase II
   Heparan sulfate, precursor 5 + UDP-D-glucuronate => H+ + Heparan sulfate, precursor 6 + UDP  (golgi apparatus)
   Genes: (EXT1 and EXT2) or (EXT1 and EXT2)

36. Alpha-N-acetylglucosaminyltransferase II
   Heparan sulfate, precursor 6 + UDP-N-acetyl-D-glucosamine => H+ + Heparan sulfate, precursor 7 + UDP  (golgi apparatus)
   Genes: (EXT1 and EXT2) or EXTL3 or (EXT1 and EXT2) or EXTL1

37. Heparan glucuronyltransferase II
   Heparan sulfate, precursor 7 + UDP-D-glucuronate => H+ + Heparan sulfate, precursor 8 + UDP  (golgi apparatus)
   Genes: (EXT1 and EXT2) or (EXT1 and EXT2)

38. Alpha-N-acetylglucosaminyltransferase II
   Heparan sulfate, precursor 8 + UDP-N-acetyl-D-glucosamine => H+ + Heparan sulfate, precursor 9 + UDP  (golgi apparatus)
   Genes: (EXT1 and EXT2) or EXTL3 or (EXT1 and EXT2) or EXTL1

39. GlcNAc N-deacetylase / N-sulfotransferase
   4 H2O + Heparan sulfate, precursor 9 + 4 3'-Phosphoadenylyl sulfate => 4 Acetate + 4 H+ + Heparan sulfate, precursor 10 + 4 Adenosine 3',5'-bisphosphate  (golgi apparatus)
   Genes: NDST4 or NDST1 or NDST3 or NDST2

40. Heparosan-N-sulfate-glucuronate 5-epimerase
   Heparan sulfate, precursor 10 => Heparan sulfate, precursor 11  (golgi apparatus)
   Genes: GLCE

41. Uronyl 2-sulfotransferase, Golgi
   Heparan sulfate, precursor 11 + 2 3'-Phosphoadenylyl sulfate => 2 H+ + Heparan sulfate, precursor 12 + 2 Adenosine 3',5'-bisphosphate  (golgi apparatus)
   Genes: HS2ST1

42. Heparan sulfate 6-sulfotransferase, Golgi apparatus
   Heparan sulfate, precursor 12 + 3 3'-Phosphoadenylyl sulfate => 3 H+ + Heparan sulfate, precursor 13 + 3 Adenosine 3',5'-bisphosphate  (golgi apparatus)
   Genes: HS6ST3 or HS6ST1 or HS6ST2 or HS6ST2

43. Heparin-glucosamine 3-O-sulfotransferase
   Heparan sulfate, precursor 13 + 3'-Phosphoadenylyl sulfate => H+ + Heparan sulfate, precursor 14 + Adenosine 3',5'-bisphosphate  (golgi apparatus)
   Genes: HS3ST1 or HS3ST4 or HS3ST5

44. Heparin-glucosamine 3-O-sulfotransferase
   Heparan sulfate, precursor 14 + 3'-Phosphoadenylyl sulfate => H+ + Heparan sulfate, precursor 15 + Adenosine 3',5'-bisphosphate  (golgi apparatus)
   Genes: HS3ST2 or HS3ST4 or HS3ST5

45. Heparin-glucosamine 3-O-sulfotransferase
   Heparan sulfate, precursor 15 + 3'-Phosphoadenylyl sulfate => H+ + Heparan sulfate proteoglycan + Adenosine 3',5'-bisphosphate  (golgi apparatus)
   Genes: HS3ST4 or HS3ST3A1 or HS3ST3B1 or HS3ST6

Subsystem: Chondroitin / heparan sulfate biosynthesis